One subsystem of Path2Models BMID000000140824, a genome-scale metabolic model of Bacillus thuringiensis (strain Al Hakam): 15 reactions and 19 genes.
The model assigns no subsystems; reactions are grouped by the KEGG pathway of their KEGG reaction, so a group may be only a fragment of its pathway. Arrows are two-way because the pipeline did not curate directions.

1. R02601, EC 4.2.1.-, 4.2.1.80
   H2O + 2-Hydroxy-2,4-pentadienoate ⇌ 4-hydroxy-2-oxopentanoate  (intracellular)
   Genes: BALH_1842

2. 4-hydroxy-2-oxopentanoate pyruvate-lyase (acetaldehyde-forming), EC 4.1.3.39
   pyruvate + acetaldehyde ⇌ 4-hydroxy-2-oxopentanoate  (intracellular)
   Genes: BALH_1844

3. Phenylpyruvate:oxygen oxidoreductase (hydroxylating,decarboxylating), EC 1.13.11.27
   CO(2) + (2-hydroxyphenyl)acetate ⇌ keto-phenylpyruvate + dioxygen  (intracellular)
   Genes: BALH_0225

4. Phenethylamine:oxygen oxidoreductase (deaminating), EC 1.4.3.21, 1.4.3.22, 1.4.3.4, 1.4.3.6
   H2O + dioxygen + phenylethylamine ⇌ NH4(+) + hydrogen peroxide + phenylacetaldehyde  (intracellular)
   Genes: BALH_1703 or BALH_1788

5. D-phenylalanine:acceptor oxidoreductase (deaminating), EC 1.4.99.1
   H2O + D-phenylalanine zwitterion + an oxidized electron acceptor ⇌ NH4(+) + keto-phenylpyruvate + AH2  (intracellular)
   Genes: BALH_2442

6. 2-phenylacetamide amidohydrolase, EC 3.5.1.4
   H(+) + H2O + 2-phenylacetamide ⇌ H(+) + NH4(+) + phenylacetate  (intracellular)
   Genes: BALH_1700 or BALH_1831 or BALH_2335

7. L-phenylalanine:NAD+ oxidoreductase (deaminating), EC 1.4.1.20, 1.4.1.9
   H2O + NAD(+) + L-phenylalanine ⇌ H(+) + NADH(2-) + NH4(+) + keto-phenylpyruvate  (intracellular)
   Genes: BALH_1372 or BALH_1397 or BALH_2643

8. (S)-3-hydroxyacyl-CoA:NAD+ oxidoreductase, EC 1.1.1.157, 1.1.1.35
   H(+) + NADH(2-) + 3-oxoadipyl-CoA(5-) ⇌ 3-hydroxyadipyl-CoA + NAD(+)  (intracellular)
   Genes: BALH_4842

9. acetaldehyde:NAD+ oxidoreductase (CoA-acetylating), EC 1.2.1.10
   H(+) + NADH(2-) + acetyl-CoA(4-) ⇌ CoA + acetaldehyde + NAD(+)  (intracellular)
   Genes: BALH_1843 or BALH_3956

10. L-Phenylalanine:oxygen oxidoreductase (deaminating), EC 1.4.3.2
   H2O + dioxygen + L-phenylalanine ⇌ NH4(+) + keto-phenylpyruvate + hydrogen peroxide  (intracellular)
   Genes: BALH_1372 or BALH_1397 or BALH_2643

11. L-Phenylalanine:2-oxoglutarate aminotransferase, EC 2.6.1.1, 2.6.1.24, 2.6.1.42, 2.6.1.5, 2.6.1.57, 2.6.1.58, 2.6.1.60, 2.6.1.7, 2.6.1.9
   2-oxoglutarate + L-phenylalanine ⇌ keto-phenylpyruvate + L-glutamate  (intracellular)
   Genes: BALH_1372 or BALH_2643 or BALH_1397

12. D-Phenylalanine:2-oxoglutarate aminotransferase, EC 2.6.1.21
   2-oxoglutarate + D-phenylalanine zwitterion ⇌ keto-phenylpyruvate + D-glutamate  (intracellular)
   Genes: BALH_2017 or BALH_4731

13. L-phenylalanine:pyruvate aminotransferase, EC 2.6.1.58
   pyruvate + L-phenylalanine ⇌ keto-phenylpyruvate + L-alanine zwitterion  (intracellular)
   Genes: BALH_1372 or BALH_1397 or BALH_2643

14. L-Phenylalanine,tetrahydrobiopterin:oxygen oxidoreductase (4-hydroxylating), EC 1.14.16.1
   5,6,7,8-tetrahydrobiopterin + dioxygen + L-phenylalanine ⇌ H2O + D-erythro-7,8-dihydrobiopterin + L-tyrosine zwitterion  (intracellular)
   Genes: BALH_3943

15. Succinyl-CoA:acetyl-CoA C-acyltransferase, EC 2.3.1.-, 2.3.1.16, 2.3.1.174
   CoA + 3-oxoadipyl-CoA(5-) ⇌ acetyl-CoA(4-) + succinyl-CoA(5-)  (intracellular)
   Genes: BALH_4546

Genes: BALH_1844, BALH_1842, BALH_1703, BALH_1788, BALH_0225, BALH_1372, BALH_2643, BALH_1397, BALH_2017, BALH_4731, BALH_2442, BALH_1700, BALH_1831, BALH_2335, BALH_3943, BALH_4842, BALH_4546, BALH_1843, BALH_3956

Subsystem: Phenylalanine metabolism